One subsystem of SRR9219936.asm1 (Gibbons-Lab/2021_microbiome_course_data), a genome-scale metabolic model of an organism or community that the file does not name: 3 reactions and 4 genes.
The model file names no subsystems; reactions are grouped by the subsystem or pathway that their identifiers have in BiGG, VMH, KEGG or MetaCyc, so a group may be only a fragment of its pathway.

- D Galactosamine C6H13NO5 [periplasm] + Phosphoenolpyruvate [cytosol] → D Galactosamine 6 phosphate C6H14NO8P [cytosol] + Pyruvate [cytosol]. D Galactosamine transport via PEPPyr  periplasm, encoded by k141_1004_64 and k141_1004_69 and k141_1004_70.
- D Galactosamine 6 phosphate C6H14NO8P + H2O → Ammonium + D-Tagatose 6-phosphate in the cytosol. N Acetyl D Galactosamine 6 phosphate isomerase (EC 5.3.1.-), encoded by k141_1004_71.
- H2O + Raffinose → D-Fructose + Melibiose in the periplasm. Raffinose hydrolase (EC 3.2.1.26), no gene assigned.

Genes: k141_1004_71, k141_1004_64, k141_1004_69, k141_1004_70

Subsystem: Alternate Carbon source